Lactobacillus kunkeei strain FF30-6 (Tjmoutinho/Lactobacillus): Drug metabolism - cytochrome P450
Organism: Apilactobacillus kunkeei
3 reactions and 3 genes.
The model file names no subsystems; reactions are grouped by the subsystem or pathway that their identifiers have in BiGG, VMH, KEGG or MetaCyc, so a group may be only a fragment of its pathway.

1. 4-hydroxy-5-phenyltetrahydro-1,3-oxazin-2-one:NAD+ oxidoreductase, EC 1.1.1.1
   NAD + 4-Hydroxy-5-phenyltetrahydro-1,3-oxazin-2-one ⇌ NADH + H+ + 5-Phenyl-1,3-oxazinane-2,4-dione  (cytosol)
   Genes: 148814_._25_._peg_._1439 or 148814_._25_._peg_._509 or 148814_._25_._peg_._622

2. alcophosphamide:NAD+ oxidoreductase, EC 1.1.1.1
   NADH + H+ + Aldophosphamide ⇌ NAD + Alcophosphamide  (cytosol)
   Genes: 148814_._25_._peg_._1439 or 148814_._25_._peg_._509 or 148814_._25_._peg_._622

3. 2-phenyl-1,3-propanediol monocarbamate:NAD+ oxidoreductase, EC 1.1.1.1
   NAD + 2-Phenyl-1,3-propanediol monocarbamate ⇌ NADH + H+ + 3-Carbamoyl-2-phenylpropionaldehyde  (cytosol)
   Genes: 148814_._25_._peg_._1439 or 148814_._25_._peg_._509 or 148814_._25_._peg_._622

Genes: 148814_._25_._peg_._1439, 148814_._25_._peg_._509, 148814_._25_._peg_._622